Generic genome-scale metabolic model of Homo sapiens (QuantitativeBiology/ai-hackathon-humangem): Heme degradation
Organism: Homo sapiens
3 reactions and 3 genes.

reaction | equation | compartment | EC | gene rule | PMID
MAR01450: Heme Oxygenase 1 | 5 H+ + heme + 3 NADPH + 3 O2 → biliverdin + CO + Fe2+ + 3 H2O + 3 NADP+ | cytosol | 1.14.14.18 | HMOX1 or HMOX2 | 16356137
MAR07813: Bilirubin Di-Glucuronide Production | bilirubin-monoglucuronoside + UDP-glucuronate → bilirubin-bisglucuronoside + UDP | endoplasmic reticulum | 2.4.1.17 | UGT1A8 | 6806320, 19880533
MAR11321: UDP-Glucuronosyltransferase 1-10 Precursor, Cytosol | bilirubin + UDP-glucuronate ⇌ bilirubin-monoglucuronoside + UDP | cytosol | - | - | 21749716

Genes: HMOX1, HMOX2, UGT1A8